Xylene degradation in Lactiplantibacillus plantarum WCFS1
Subsystem of LPL_RA1 (Devlin-Moyer/macaw), a genome-scale metabolic model of Lactiplantibacillus plantarum WCFS1. It holds 3 reactions and 1 gene.

reaction | equation | compartment | EC | gene rule | PMID
R05282: 4-Methylbenzyl alcohol:NAD+ oxidoreductase | NAD+ + 4-Methylbenzyl alcohol <=> NADH + H+ + p-Tolualdehyde | system | 1.1.1.90 | lp_3054 | -
R05347: Benzyl alcohol dehydrogenase | NAD+ + 3-Methylbenzyl alcohol <=> NADH + H+ + 3-Methylbenzaldehyde | system | 1.1.1.90 | lp_3054 | -
R05348: rxn03650 | NAD+ + 2-Methylbenzyl alcohol <=> NADH + H+ + 2-Methylbenzaldehyde | system | 1.1.1.90 | lp_3054 | -